N-acetylglucosamine degradation I in an organism or community that the file does not name
Subsystem of C_symbiosum (DriesClose/Validation-PaRMMoSaHN), a genome-scale metabolic model of an organism or community that the file does not name. It holds 4 reactions and 3 genes.

1. N-Acetyl-D-glucosamine-6-phosphate amidohydrolase, EC 3.5.1.25, 3.5.1.80
   H2O + N-Acetyl-D-glucosamine 6-phosphate -> Acetate + D-Glucosamine phosphate  (cytosol)
   Genes: NOEMGP_12120

2. N-Acetyl-D-galactosamine 6-phosphate amidohydrolase, EC 3.5.1.25, 3.5.1.80
   H2O + N-Acetyl-D-galactosamine 6-phosphate <-> Acetate + D-Galactosamine 6-phosphate  (cytosol)
   Genes: NOEMGP_12120

3. D-glucosamine-6-phosphate aminohydrolase (ketol isomerizing), EC 3.5.99.6, 5.3.1.10
   H2O + D-Glucosamine phosphate -> NH3 + D-fructose-6-phosphate  (cytosol)
   Genes: NOEMGP_07645 or NOEMGP_12665

4. D-glucosamine-6-phosphate aminohydrolase (ketol isomerizing), EC 3.5.99.6, 5.3.1.10
   H2O + D-Glucosamine phosphate -> NH3 + 6-O-phosphonato-beta-D-fructofuranose  (cytosol)
   Genes: NOEMGP_07645 or NOEMGP_12665